One subsystem of iECED1_1282 (pascalaldo/bigg_models_data), a genome-scale metabolic model of an organism or community that the file does not name: 46 reactions and 23 genes.
The model file names no subsystems; reactions are grouped by the subsystem or pathway that their identifiers have in BiGG, VMH, KEGG or MetaCyc, so a group may be only a fragment of its pathway.

reaction | equation | compartment | EC | gene rule | PMID
1,4-alpha-D-glucan transport via diffusion (extracellular to periplasm) irreversible | 1,4-alpha-D-glucan [extracellular space] -> 1,4-alpha-D-glucan [periplasm] | several | 2.4.1.161 | ECED1_4752 | -
N-acetylneuraminate transport via diffusion (extracellular to periplasm) | N-Acetylneuraminate [extracellular space] <-> N-Acetylneuraminate [periplasm] | several | - | ECED1_5195 or ECED1_0959 or ECED1_2681 | -
adenosine transport via diffusion (extracellular to periplasm) | Adenosine [extracellular space] <-> Adenosine [periplasm] | several | - | ECED1_0434 | -
aerobactin secretion (to extracellular) | aerobactin minus Fe3 [periplasm] + H+ [periplasm] -> aerobactin minus Fe3 [extracellular space] + H+ [cytosol] | several | - | - | -
aerobactin transport via ton system (extracellular) | Aerobactin [extracellular space] + H+ [periplasm] -> Aerobactin [periplasm] + H+ [cytosol] | several | - | - | -
Chloramphenicol transport via TolC system | Chloramphenicol [periplasm] + H+ [periplasm] -> Chloramphenicol [extracellular space] + H+ [cytosol] | several | - | ECED1_0486 and ECED1_2903 and ECED1_3701 | -
Coprogen transport via ton system (extracellular) | coprogen [extracellular space] + H+ [periplasm] -> coprogen [periplasm] + H+ [cytosol] | several | - | ECED1_1245 and (ECED1_1406 and ECED1_3655 and ECED1_3656) | -
copper transport out via proton antiport | Cu+ [cytosol] + H+ [extracellular space] -> Cu+ [extracellular space] + H+ [cytosol] | several | - | ECED1_0564 and ECED1_0565 and ECED1_0566 and ECED1_0567 | -
deoxyadenosine transport via diffusion (extracellular to periplasm) | Deoxyadenosine [extracellular space] <-> Deoxyadenosine [periplasm] | several | - | ECED1_0434 | -
deoxycytidine transport via diffusion (extracellular to periplasm) | Deoxycytidine [extracellular space] <-> Deoxycytidine [periplasm] | several | - | ECED1_0434 | -
Fatty acid (dodecanoate) transport via facilitated irreversible diffusion (extracellular to periplasm) | Dodecanoate (n-C12:0) [extracellular space] -> Dodecanoate (n-C12:0) [periplasm] | several | - | ECED1_2807 | -
Doxorubicin transport via TolC system | doxorubicin [periplasm] + H+ [periplasm] -> doxorubicin [extracellular space] + H+ [cytosol] | several | - | ECED1_0486 and ECED1_2903 and ECED1_3701 | -
deoxyuridine transport via diffusion (extracellular to periplasm) | Deoxyuridine [extracellular space] <-> Deoxyuridine [periplasm] | several | - | ECED1_0434 | -
ferric-dicitrate transport via ton system (extracellular) | Fe(III)dicitrate [extracellular space] + H+ [periplasm] -> Fe(III)dicitrate [periplasm] + H+ [cytosol] | several | - | ECED1_5156 and (ECED1_1406 and ECED1_3655 and ECED1_3656) | -
ferric 2,3-dihydroxybenzoylserine transport via ton system (extracellular) | ferric 2,3-dihydroxybenzoylserine [extracellular space] + H+ [periplasm] -> ferric 2,3-dihydroxybenzoylserine [periplasm] + H+ [cytosol] | several | - | (ECED1_0770 and (ECED1_1406 and ECED1_3655 and ECED1_3656)) or (ECED1_2604 and (ECED1_1406 and ECED1_3655 and ECED1_3656)) | -
Fe(III)hydroxamine transport via ton system (extracellular) | Fe(III)hydroxamate [extracellular space] + H+ [periplasm] -> Fe(III)hydroxamate [periplasm] + H+ [cytosol] | several | - | ECED1_0156 and (ECED1_1406 and ECED1_3655 and ECED1_3656) | -
ferrichrome transport via ton system (extracellular) | Ferrichrome [extracellular space] + H+ [periplasm] -> Ferrichrome [periplasm] + H+ [cytosol] | several | - | ECED1_0156 and (ECED1_1406 and ECED1_3655 and ECED1_3656) | -
ferroxamine transport via ton system (extracellular) | ferroxamine [extracellular space] + H+ [periplasm] -> ferroxamine [periplasm] + H+ [cytosol] | several | - | ECED1_0156 and (ECED1_1406 and ECED1_3655 and ECED1_3656) | -
Fusidic acid transport via TolC system | fusidic acid [periplasm] + H+ [periplasm] -> fusidic acid [extracellular space] + H+ [cytosol] | several | - | ECED1_0486 and ECED1_2903 and ECED1_3701 | -
Guanine transport via diffusion (extracellular to periplasm) | Guanine [extracellular space] <-> Guanine [periplasm] | several | - | ECED1_0434 | -
Hexadecanoate transport via facilitated irreversible diffusion (extracellular to periplasm) | Hexadecanoate (n-C16:0) [extracellular space] -> Hexadecanoate (n-C16:0) [periplasm] | several | - | ECED1_2807 | -
Hexadecenoate transport via facilitated irreversible diffusion (extracellular to periplasm) | Hexadecenoate (n-C16:1) [extracellular space] -> Hexadecenoate (n-C16:1) [periplasm] | several | - | ECED1_2807 | -
inosine transport via diffusion (extracellular to periplasm) | Inosine [extracellular space] <-> Inosine [periplasm] | several | - | ECED1_0434 | -
maltohexaose transport via diffusion (extracellular to periplasm) irreversible | Maltohexaose [extracellular space] -> Maltohexaose [periplasm] | several | - | ECED1_4752 | -
maltopentaoseMaltotriose transport via diffusion (extracellular to periplasm) irreversible | Maltopentaose [extracellular space] -> Maltopentaose [periplasm] | several | - | ECED1_4752 | -
Maltotriose transport via diffusion (extracellular to periplasm) irreversible | Maltotriose [extracellular space] -> Maltotriose [periplasm] | several | - | ECED1_4752 | -
maltotetraoseMaltotriose transport via diffusion (extracellular to periplasm) irreversible | Maltotetraose [extracellular space] -> Maltotetraose [periplasm] | several | - | ECED1_4752 | -
maltoseMaltotriose transport via diffusion (extracellular to periplasm) irreversible | Maltose [extracellular space] -> Maltose [periplasm] | several | - | ECED1_4752 | -
Minocycline transport via TolC system | H+ [periplasm] + minocycline [periplasm] -> H+ [cytosol] + minocycline [extracellular space] | several | - | ECED1_0486 and ECED1_2903 and ECED1_3701 | -
myo-inositol phosphate transport via diffusion (extracellular to periplasm) | myo-Inositol hexakisphosphate [extracellular space] -> myo-Inositol hexakisphosphate [periplasm] | several | - | - | -
Octadecanoate transport via facilitated irreversible diffusion (extracellular to periplasm) | octadecanoate (n-C18:0) [extracellular space] -> octadecanoate (n-C18:0) [periplasm] | several | - | ECED1_2807 | -
Octadecenoate (n-C18:1) transport via facilitated irreversible diffusion (extracellular to periplasm) | octadecenoate (n-C18:1) [extracellular space] -> octadecenoate (n-C18:1) [periplasm] | several | - | ECED1_2807 | -
protoheme transport irreversible out via diffusion (periplasm to extracellular) | Protoheme [periplasm] -> Protoheme [extracellular space] | several | - | - | -
Tetradecanoate transport via facilitated irreversible diffusion (extracellular to periplasm) | tetradecanoate (n-C14:0) [extracellular space] -> tetradecanoate (n-C14:0) [periplasm] | several | - | ECED1_2807 | -
Tetradecenoate transport via facilitated irreversible diffusion (extracellular to periplasm) | tetradecenoate (n-C14:1) [extracellular space] -> tetradecenoate (n-C14:1) [periplasm] | several | - | ECED1_2807 | -
Tetracycline transport via TolC system | H+ [periplasm] + tetracycline [periplasm] -> H+ [cytosol] + tetracycline [extracellular space] | several | - | ECED1_0486 and ECED1_2903 and ECED1_3701 | -
uridine transport via diffusion (extracellular to periplasm) | Uridine [extracellular space] <-> Uridine [periplasm] | several | - | ECED1_0434 | -
Salmochelin S4 Fe III transport via ton system extracellular | H+ [periplasm] + Salmochelin-S4-Fe-III [extracellular space] -> H+ [cytosol] + Salmochelin-S4-Fe-III [periplasm] | several | - | ECED1_2604 and (ECED1_1406 and ECED1_3655 and ECED1_3656) | -
Cob(1)alamin transport via ton system (extermal) | Cob(I)alamin [extracellular space] + H+ [periplasm] -> Cob(I)alamin [periplasm] + H+ [cytosol] | several | - | ECED1_4675 and ECED1_3656 and ECED1_1406 and ECED1_3655 | -
Cobinamide transport via ton system (extermal) | Cobinamide [extracellular space] + H+ [periplasm] -> Cobinamide [periplasm] + H+ [cytosol] | several | - | ECED1_4675 and ECED1_3656 and ECED1_1406 and ECED1_3655 | -
Adenosylcobalimin transport via ton system (extermal) | Adenosylcobalamin [extracellular space] + H+ [periplasm] -> Adenosylcobalamin [periplasm] + H+ [cytosol] | several | - | ECED1_4675 and ECED1_3656 and ECED1_1406 and ECED1_3655 | -
4-hydroxyphenylacetate transport via diffusion (extracellular to periplasm) | 4-Hydroxyphenylacetate [extracellular space] <-> 4-Hydroxyphenylacetate [periplasm] | several | - | ECED1_0275 or ECED1_0959 or ECED1_2681 | -
Novobiocin transport via diffusion (extracellular to periplasm) | novobiocin [extracellular space] <-> novobiocin [periplasm] | several | - | none (spontaneous) | -
Novobiocin transport via TolC system | H+ [periplasm] + novobiocin [periplasm] -> H+ [cytosol] + novobiocin [extracellular space] | several | - | ECED1_0486 and ECED1_2903 and ECED1_3701 | -
Rifampin transport via diffusion (extracellular to periplasm) | rifampin [extracellular space] <-> rifampin [periplasm] | several | - | none (spontaneous) | -
Rifampin transport via TolC system | H+ [periplasm] + rifampin [periplasm] -> H+ [cytosol] + rifampin [extracellular space] | several | - | ECED1_0486 and ECED1_2903 and ECED1_3701 | -

Subsystem: Transport, Outer Membrane